# Cardiolipin Biosynthesis CL(16:1(9Z)/16:1(9Z)/18:2(9Z,12Z)/20:4(5Z,8Z,11Z,14Z)) (SMP0069008, PW070021)

Organism: Mus musculus
Category: Metabolic

## Summary
Cardiolipin (CL) is an important component of the inner mitochondrial membrane where it constitutes about 20% of the total lipid composition. It is essential for the optimal function of numerous enzymes that are involved in mitochondrial energy metabolism (Wikipedia). Cardiolipin biosynthesis occurs mainly in the mitochondria, but there also exists an alternative synthesis route for CDP-diacylglycerol that takes place in the endoplasmic reticulum. This second route may supplement this pathway. All membrane-localized enzymes are coloured dark green in the image. First, dihydroxyacetone phosphate (or glycerone phosphate) from glycolysis is used by the cytosolic enzyme glycerol-3-phosphate dehydrogenase [NAD(+)] to synthesize sn-glycerol 3-phosphate. Second, the mitochondrial outer membrane enzyme glycerol-3-phosphate acyltransferase esterifies an acyl-group to the sn-1 position of sn-glycerol 3-phosphate to form 1-acyl-sn-glycerol 3-phosphate (lysophosphatidic acid or LPA). Third, the enzyme 1-acyl-sn-glycerol-3-phosphate acyltransferase converts LPA into phosphatidic acid (PA or 1,2-diacyl-sn-glycerol 3-phosphate) by esterifying an acyl-group to the sn-2 position of the glycerol backbone. PA is then transferred to the inner mitochondrial membrane to continue cardiolipin synthesis. Fourth, magnesium-dependent phosphatidate cytidylyltransferase catalyzes the conversion of PA into CDP-diacylglycerol. Fifth, CDP-diacylglycerol--glycerol-3-phosphate 3-phosphatidyltransferase synthesizes phosphatidylglycerophosphate (PGP). Sixth, phosphatidylglycerophosphatase and protein-tyrosine phosphatase dephosphorylates PGP to form phosphatidylglycerol (PG). Last, cardiolipin synthase catalyzes the synthesis of cardiolipin by transferring a phosphatidyl group from a second CDP-diacylglycerol to PG. It requires a divalent metal cation cofactor.

## Reactions
1. NADH + Dihydroxyacetone phosphate + Hydrogen Ion => NAD + Glycerol 3-phosphate; catalyst: Glycerol-3-phosphate dehydrogenase [NAD(+)], cytoplasmic (Gpd1)
2. Palmitoleyl-CoA + Glycerol 3-phosphate => Coenzyme A + LPA(16:1(9Z)/0:0); catalyst: Glycerol-3-phosphate acyltransferase 1, mitochondrial (Gpam)
3. LPA(16:1(9Z)/0:0) + Palmitoleyl-CoA => Coenzyme A + PA(16:1(9Z)/16:1(9Z)); catalyst: 1-acyl-sn-glycerol-3-phosphate acyltransferase epsilon (Agpat5)
4. Transport: PA(16:1(9Z)/16:1(9Z)) [Mitochondrial Outer Membrane] => PA(16:1(9Z)/16:1(9Z)) [Mitochondrial Inner Membrane]
5. Cytidine triphosphate + PA(16:1(9Z)/16:1(9Z)) => CDP-DG(16:1(9Z)/16:1(9Z)) + Pyrophosphate; catalyst: Phosphatidate cytidylyltransferase 2 (Cds2); EC 2.7.7.41
6. CDP-DG(16:1(9Z)/16:1(9Z)) + Glycerol 3-phosphate => Cytidine monophosphate + PGP(16:1(9Z)/16:1(9Z)); catalyst: CDP-diacylglycerol--glycerol-3-phosphate 3-phosphatidyltransferase, mitochondrial (Pgs1); EC 2.7.8.5
7. PGP(16:1(9Z)/16:1(9Z)) + Water => PG(16:1(9Z)/16:1(9Z)) + Phosphate; catalyst: Phosphatidylglycerophosphatase and protein-tyrosine phosphatase 1 (Ptpmt1)
8. CDP-DG(18:2(9Z,12Z)/20:4(5Z,8Z,11Z,14Z)) + PG(16:1(9Z)/16:1(9Z)) => Cytidine monophosphate + CL(16:1(9Z)/16:1(9Z)/18:2(9Z,12Z)/20:4(5Z,8Z,11Z,14Z)); catalyst: Cardiolipin synthase (CMP-forming) (Crls1)

## Linked pathways
Glycolysis via Dihydroxyacetone phosphate

## Proteins
Glycerol-3-phosphate acyltransferase 1, mitochondrial (Gpam, Q61586); Phosphatidylglycerophosphatase and protein-tyrosine phosphatase 1 (Ptpmt1, Q66GT5); CDP-diacylglycerol--glycerol-3-phosphate 3-phosphatidyltransferase, mitochondrial (Pgs1, Q8BHF7); Phosphatidate cytidylyltransferase 2 (Cds2, Q99L43); 1-acyl-sn-glycerol-3-phosphate acyltransferase epsilon (Agpat5, Q9D1E8); Cardiolipin synthase (CMP-forming) (Crls1, Q80ZM8); Glycerol-3-phosphate dehydrogenase [NAD(+)], cytoplasmic (Gpd1, P13707)

## Metabolites
CDP-DG(16:1(9Z)/16:1(9Z)); CDP-DG(18:2(9Z,12Z)/20:4(5Z,8Z,11Z,14Z)); CL(16:1(9Z)/16:1(9Z)/18:2(9Z,12Z)/20:4(5Z,8Z,11Z,14Z)); Coenzyme A; Cytidine monophosphate; Cytidine triphosphate; Dihydroxyacetone phosphate; Glycerol 3-phosphate; Hydrogen Ion; LPA(16:1(9Z)/0:0); NAD; NADH; PA(16:1(9Z)/16:1(9Z)); PG(16:1(9Z)/16:1(9Z)); PGP(16:1(9Z)/16:1(9Z)); Palmitoleyl-CoA; Phosphate; Pyrophosphate; Water